AGORA 1.03 Listeria monocytogenes SLCC 2540: genome-scale metabolic model of Listeria monocytogenes SLCC 2540
AGORA reconstructs the metabolism of human gut microbes semi-automatically (Magnusdottir et al. 2017, PMID 27893703).

The model has 1327 reactions, 1103 metabolites and 833 genes. Metabolites by compartment: cytosol 962, extracellular space 141.

Subsystems (reactions, genes):
- Glycerophospholipid metabolism: 164, 19
- Exchange/demand reaction: 155, 111
- Transport, extracellular: 147, 162
- Fatty acid synthesis: 143, 9
- Nucleotide interconversion: 61, 27
- Cell wall biosynthesis: 58, 31
- Vitamin B12 metabolism: 35, 22
- Valine, leucine, and isoleucine metabolism: 34, 18
- Glycolysis/gluconeogenesis: 30, 37
- Folate metabolism: 26, 17
- Arginine and proline metabolism: 25, 22
- Pyrimidine synthesis: 25, 15
- Methionine and cysteine metabolism: 19, 15
- Ubiquinone and other terpenoid-quinone biosynthesis: 19, 9
- Glycine, serine, alanine, and threonine metabolism: 19, 20
- Peptide metabolism: 18, 2
- Starch and sucrose metabolism: 17, 17
- Pentose phosphate pathway: 17, 31
- Pyruvate metabolism: 16, 25
- NAD metabolism: 16, 13
- Terpenoid backbone biosynthesis: 15, 12
- Histidine metabolism: 12, 12
- Citric acid cycle: 11, 7
- Purine synthesis: 11, 12
- Aminosugar metabolism: 11, 19
- Phenylalanine metabolism: 11, 15
- Pyrimidine catabolism: 11, 6
- Tryptophan metabolism: 10, 10
- CoA synthesis: 10, 10
- Alanine and aspartate metabolism: 10, 15
- Reactions with no subsystem: 10, 24
- Heme synthesis: 10, 11
- Inositol phosphate metabolism: 9, 6
- Glyoxylate and dicarboxylate metabolism: 9, 4
- Purine catabolism: 8, 8
- Fatty acid oxidation: 8, 4
- Lysine metabolism: 8, 7
- Fructose and mannose metabolism: 8, 10
- Urea cycle: 7, 4
- Glutamate metabolism: 7, 8
- Vitamin B2 metabolism: 7, 12
- Galactose metabolism: 7, 6
- Propanoate metabolism: 5, 9
- Butanoate metabolism: 5, 3
- Squalene and cholesterol synthesis: 5, 5
- Vitamin B6 metabolism: 4, 5
- Pentose and glucuronate interconversions: 4, 9
- Nucleotide salvage pathway: 4, 4
- Glutathione metabolism: 4, 5
- Cholesterol metabolism: 4, 6
- Bile acid metabolism: 4, 1
- Thiamine metabolism: 4, 6
- Tyrosine metabolism: 3, 3
- ROS detoxification: 3, 5
- Unassigned: 3, 4
- Biotin metabolism: 2, 3
- Oxidative phosphorylation: 2, 1
- Nucleotide sugar metabolism: 2, 2
- Lipopolysaccharide biosynthesis: 2, 2
- tRNA Charging: 2, 2
- Benzoate degradation: 1, 1
- beta-Alanine metabolism: 1, 1
- Aminobenzoate degradation: 1, 1
- Tetrahydrobiopterin metabolism: 1, 1
- Miscellaneous: 1, 0
- Biosynthesis of siderophore group nonribosomal peptides: 1, 1
- Lipoate metabolism: 1, 2
- Naphthalene degradation: 1, 1
- Plant polysaccharide degradation: 1, 1
- Others: 1, 1
- Sulfur metabolism: 1, 3

Biomass reaction biomass205: 0.0079397 10-Formyltetrahydrofolate + 0.0079397 2-Demethylmenaquinone 8 + 0.0079397 5-Methyltetrahydrofolate + 0.0079397 acyl carrier protein + 0.0018061 Peptidoglycan polymer (n subunits) + 0.0079397 Adenosylcobalamin + 0.0018061 Anteisoheptadecanoyllipoteichoic acid (n=24), linked, unsubstituted + 0.0018061 Anteisoheptadecanoyllipoteichoic acid (n=24), linked, N-acetyl-D-glucosamine + 0.0018061 Anteisoheptadecanoyllipoteichoic acid (n=24), linked, D-alanine substituted + 0.0018061 Anteisoheptadecanoyllipoteichoic acid (n=24), linked, glucose substituted + 0.26756 L-alanine + 0.0079397 S-Adenosyl-L-methionine + 0.1934 L-argininium(1+) + 0.14833 L-asparagine + 0.14833 L-aspartate(1-) + 41.2914 ATP + 0.0079397 calcium(2+) + 0.0079397 Chloride + 0.0085871 cardiolipin (tetraoctadecanoyl, n-C18:0) + 0.0085871 cardiolipin (14-methyl-hexadecanoyl, anteiso-C17) + 0.0085871 cardiolipin (15-methyl-hexadecanoyl, iso-C17) + 0.0079397 Coenzyme A + 0.0079397 Co2+ + 0.026124 CTP + 0.0079397 Cu2+ + 0.056954 L-cysteine + 0.013437 dATP + 0.013437 dCTP + 0.013437 dGTP + DNA replication + 0.013437 dTTP + 0.0079397 Flavin adenine dinucleotide oxidized + 0.0079397 Fe2+ + 0.0079397 Fe3+ + 0.26101 L-glutamine + 0.26101 L-glutamate(1-) + 0.40933 Glycine + 0.0018061 glycerol teichoic acid (n=45), linked, unsubstituted + 0.0018061 glycerol teichoic acid (n=45), linked, D-ala substituted + 0.0018061 glycerol teichoic acid (n=45), linked, glucose substituted + 0.0079397 Reduced glutathione + 0.042403 GTP + 37.16 Water + 0.081948 L-histidine + 0.0018061 Isoheptadecanoyllipoteichoic acid (n=24), linked, unsubstituted + 0.0018061 Isoheptadecanoyllipoteichoic acid (n=24), linked, N-acetyl-D-glucosamine + 0.0018061 Isoheptadecanoyllipoteichoic acid (n=24), linked, D-alanine substituted + 0.0018061 Isoheptadecanoyllipoteichoic acid (n=24), linked, glucose substituted + 0.27043 L-isoleucine + 0.0079397 potassium + 0.34746 L-leucine + 0.3237 L-lysinium(1+) + 0.1135 L-methionine + 0.0079397 magnesium + 0.0079397 Mn2+ + 0.0079397 Menaquinone 8 + 0.0079397 Nicotinamide adenine dinucleotide + 0.0079397 Nicotinamide adenine dinucleotide phosphate + 0.0085871 phosphatidylethanolamine (dioctadecanoyl, n-C18:0) + 0.0085871 Phosphatidylethanolamine (14-methyl-hexadecanoyl, anteiso-C17) + 0.0085871 Phosphatidylethanolamine (15-methyl-hexadecanoyl, iso-C17) + 0.0085871 Phosphatidylglycerol (dioctadecanoyl, n-C18:0) + 0.0085871 Phosphatidylglycerol (14-methyl-hexadecanoyl, anteiso-C17) + 0.0085871 Phosphatidylglycerol (15-methyl-hexadecanoyl, iso-C17) + 0.17619 L-phenylalanine + 0.0079397 Protoheme + 0.16103 L-proline + Protein biosynthesis + 0.0079397 Putrescine + 0.0079397 Pyridoxal 5-phosphate + 0.0079397 Ubiquinone-8 + 0.0079397 Riboflavin + RNA transcription + 0.21675 L-serine + 0.0079397 Siroheme + 0.0079397 sulfate + 0.0079397 Spermidine + 0.0018061 Stearoyllipoteichoic acid (n=24), linked, unsubstituted + 0.0018061 Stearoyllipoteichoic acid (n=24), linked, N-acetyl-D-glucosamine + 0.0018061 Stearoyllipoteichoic acid (n=24), linked, D-alanine substituted + 0.0018061 Stearoyllipoteichoic acid (n=24), linked, glucose substituted + 0.0018061 minor teichoic acid (acetylgalactosamine glucose phosphate, n=30) + 0.0079397 5,6,7,8-Tetrahydrofolate + 0.0079397 Thiamine diphosphate + 0.18684 L-threonine + 0.054496 L-tryptophan + 0.11104 L-tyrosine + 0.0018061 Undecaprenyl diphosphate + 0.028225 UTP + 0.30772 L-valine + 0.0079397 Zinc => 0.0072242 Peptidoglycan polymer (n-1 subunits) + 41.257 ADP + 0.0079397 apoprotein + Produced biomass + 0.0079397 Cobinamide + 0.0079397 5,6-Dimethylbenzimidazole + 41.257 proton + 41.2491 hydrogenphosphate + 0.18489 Diphosphate